Taurine and hypotaurine metabolism in an organism or community that the file does not name
Subsystem of 536231.5.PATRIC.KEGGprot.bhi (csbl/cdifficile_diet_interactions), a genome-scale metabolic model of an organism or community that the file does not name. It holds 3 reactions and 3 genes.
The model file names no subsystems; reactions are grouped by the subsystem or pathway that their identifiers have in BiGG, VMH, KEGG or MetaCyc, so a group may be only a fragment of its pathway.
Gene identifiers with a prefix, such as roo:G5S37_31785, appear to be sequence matches in KEGG and can belong to other species.

reaction | equation | compartment | EC | gene rule | PMID
(5-L-Glutamyl)-Peptide:Taurine 5-Glutamyltransferase | Taurine + (5-L-Glutamyl)-peptide ⇌ 5-Glutamyl-taurine + Peptide | cytosol | 2.3.2.2 | roo:G5S37_31785 | -
Acetate Kinase (Ec:2.7.2.1) | Acetate + ATP ⇌ Acetylphosphate + ADP | cytosol | 2.7.2.1, 2.7.2.15 | rix:RO1_22690 | -
Acetyl-Coa:Phosphate Acetyltransferase | Phosphate + Acetyl-CoA ⇌ CoA + Acetylphosphate | cytosol | 2.3.1.8 | rim:ROI_40930 | -

Genes: roo:G5S37_31785, rix:RO1_22690, rim:ROI_40930